Alanine, aspartate and glutamate metabolism in Lawsonella clevelandensis
Subsystem of 1528099.142 (emmamglass/ProbioticsAndWomensHealth), a genome-scale metabolic model of Lawsonella clevelandensis. It holds 17 reactions and 18 genes.
The model file names no subsystems; reactions are grouped by the subsystem or pathway that their identifiers have in BiGG, VMH, KEGG or MetaCyc, so a group may be only a fragment of its pathway.
Identifiers like cbq:AL705_04395 are KEGG genes, often of other species, which seem to stand in for this genome's matching genes.

1. Succinate-Semialdehyde Dehydrogenase (Nad(P)+) (rxn32195_c), EC 1.2.1.16, 1.2.1.79
   4-Oxobutanoate + H2O + NADP <-> NADPH + Succinate + 2 H+  (cytosol)
   Genes: cbq:AL705_04395

2. Succinate-semialdehyde dehydrogenase (rxn31894_c), EC 1.2.1.16, 1.2.1.24
   H2O + NAD + 4-Oxobutanoate <-> NADH + Succinate + 2 H+  (cytosol)
   Genes: cbq:AL705_04395

3. 2-Oxosuccinamate amidohydrolase (rxn24177_c), EC 3.5.1.-, 3.5.1.3
   2-Oxosuccinamate + H2O <-> NH3 + Oxaloacetate  (cytosol)
   Genes: hgn:E6W36_08880

4. 2-Oxoglutaramate amidohydrolase (rxn31885_c), EC 3.5.1.-, 3.5.1.111, 3.5.1.3
   2-Oxoglutaramate + H2O <-> NH3 + 2-Oxoglutarate  (cytosol)
   Genes: hgn:E6W36_08880

5. GOGAT (rxn27889_c), EC 1.4.1.13
   NADP + 2 L-Glutamate <-> NADPH + 2-Oxoglutarate + L-Glutamine + H+  (cytosol)
   Genes: taf:THA_1683

6. Glutamate Dehydrogenase 2 (rxn27887_c), EC 1.4.1.3, 1.4.1.4
   H2O + NADP + L-Glutamate <-> NADPH + NH3 + 2-Oxoglutarate + H+  (cytosol)
   Genes: taf:THA_1683 or cbq:AL705_08265

7. ALT (rxn38029_c), EC 2.6.1.2
   2-Oxoglutarate + L-Alanine <-> Pyruvate + L-Glutamate  (cytosol)
   Genes: cbq:AL705_05460

8. L-Alanine:NAD+ oxidoreductase (deaminating) (rxn00278_c), EC 1.4.1.1
   H2O + NAD + L-Alanine <-> NADH + NH3 + Pyruvate + H+  (cytosol)
   Genes: cbq:AL705_07505

9. Glutamate-Ammonia Ligase (rxn19836_c), EC 6.3.1.2
   ATP + NH3 + L-Glutamate -> ADP + Phosphate + L-Glutamine + H+  (cytosol)
   Genes: cbq:AL705_07595 or cbq:AL705_07525

10. GLUN (rxn30680_c), EC 3.5.1.2, 3.5.1.38, 6.3.5.4
   H2O + L-Glutamine -> NH3 + L-Glutamate  (cytosol)
   Genes: haxi:HAALTHF_04080n or cbq:AL705_00400 or cbq:AL705_00405

11. Glucosamine--Fructose-6-Phosphate Aminotransferase (Isomerizing) (rxn32371_c), EC 2.6.1.16
   L-Glutamine + D-fructose-6-phosphate <-> L-Glutamate + D-Glucosamine phosphate  (cytosol)
   Genes: cbq:AL705_02630

12. AS (rxn38046_c), EC 6.3.5.4
   H2O + ATP + L-Aspartate + L-Glutamine -> PPi + AMP + L-Glutamate + 2 H+ + L-Asparagine  (cytosol)
   Genes: cbq:AL705_07650

13. ASNN (rxn30618_c), EC 3.5.1.1, 3.5.1.38
   L-Asparagine + H2O -> NH3 + L-Aspartate  (cytosol)
   Genes: cbq:AL705_07845

14. ARGSS (rxn27717_c), EC 6.3.4.5
   Citrulline + ATP + L-Aspartate -> L-Argininosuccinate + PPi + AMP + 2 H+  (cytosol)
   Genes: cbq:AL705_08140

15. 2-(Nomega-L-arginino)succinate arginine-lyase (fumarate-forming) (rxn27716_c), EC 4.3.2.1
   L-Argininosuccinate <-> L-Arginine + Fumarate  (cytosol)
   Genes: cbq:AL705_08145

16. L-Aspartate ammonia-lyase (rxn00347_c), EC 3.5.1.38, 4.3.1.1
   L-Aspartate <-> NH3 + Fumarate  (cytosol)
   Genes: caby:Cabys_2095

17. L-ASPARTATE-OXIDASE-RXN (rxn32053_c), EC 1.4.3.16, 1.4.3.2
   H2O + O2 + L-Aspartate -> NH3 + H2O2 + Oxaloacetate  (cytosol)
   Genes: cbq:AL705_07925